RA3 (SystemsBioinformatics/pub-data): Amino sugar and nucleotide sugar metabolism
Organism: Pseudomonas putida KT2440
16 reactions and 13 genes.

- H2O + Chitobiose <=> 2 N-Acetyl-D-glucosamine in the system. chitobiose N-acetylglucosaminohydrolase (EC 3.2.1.52), encoded by PP_2145.
- ATP + N-Acetyl-D-glucosamine => ADP + N-Acetyl-alpha-D-glucosamine 1-phosphate in the system. ATP:N-acetyl-D-glucosamine 1-phosphotransferase (EC 2.7.1.162, 2.7.1.-), encoded by PP_0405.
- UTP + N-Acetyl-alpha-D-glucosamine 1-phosphate <=> Diphosphate + UDP-N-acetyl-alpha-D-glucosamine in the system. UTP:N-acetyl-alpha-D-glucosamine-1-phosphate uridylyltransferase (EC 2.7.7.23), encoded by PP_5411.
- UDP-N-acetyl-alpha-D-glucosamine <=> UDP-N-acetyl-D-galactosamine in the system. UDP-N-acetyl-D-glucosamine 4-epimerase (EC 5.1.3.2, 5.1.3.7), encoded by PP_0501.
- UDP-N-acetyl-alpha-D-glucosamine <=> UDP-N-acetyl-D-mannosamine in the system. UDP-N-acetyl-D-glucosamine 2-epimerase (EC 5.1.3.14), encoded by PP_1811.
- UDP-N-acetyl-alpha-D-glucosamine + Phosphoenolpyruvate <=> Orthophosphate + UDP-N-acetyl-3-(1-carboxyvinyl)-D-glucosamine in the system. Phosphoenolpyruvate:UDP-N-acetyl-D-glucosamine 1-carboxyvinyl-transferase (EC 2.5.1.7), encoded by PP_0964.
- NAD+ + UDP-N-acetylmuramate <=> NADH + H+ + UDP-N-acetyl-3-(1-carboxyvinyl)-D-glucosamine in the system. UDP-N-acetylmuramate:NADP+ oxidoreductase (EC 1.3.1.98), encoded by PP_1904.
- NADP+ + UDP-N-acetylmuramate <=> NADPH + H+ + UDP-N-acetyl-3-(1-carboxyvinyl)-D-glucosamine in the system. UDP-N-acetylmuramate:NADP+ oxidoreductase (EC 1.3.1.98), encoded by PP_1904.
- UDP-N-acetyl-alpha-D-glucosamine => H2O + UDP-2-acetamido-2,6-dideoxy-beta-L-arabino-hexos-4-ulose in the system. UDP-N-acetylglucosamine hydro-lyase (inverting; UDP-2-acetamido-2,6-dideoxy-beta-L-arabino-hexos-4-ulose-forming) (EC 4.2.1.115), encoded by PP_1805.
- Acetyl-CoA + alpha-D-Glucosamine 1-phosphate <=> CoA + N-Acetyl-alpha-D-glucosamine 1-phosphate in the system. Acetyl-CoA:D-glucosamine-1-phosphate N-acetyltransferase (EC 2.3.1.157), encoded by PP_5411.
- alpha-D-Glucosamine 1-phosphate <=> D-Glucosamine 6-phosphate in the system. D-Glucosamine 1-phosphate 1,6-phosphomutase; (EC 5.4.2.10), encoded by PP_4716.
- NADH + H+ + CDP-4-dehydro-6-deoxy-D-glucose => H2O + NAD+ + CDP-4-dehydro-3,6-dideoxy-D-glucose in the system. CDP-4-dehydro-3,6-dideoxy-D-glucose:NAD+ 3-oxydoreductase (EC 1.17.1.1), encoded by PP_2641 or PP_5212.
- NADPH + H+ + CDP-4-dehydro-6-deoxy-D-glucose => H2O + NADP+ + CDP-4-dehydro-3,6-dideoxy-D-glucose in the system. CDP-4-dehydro-3,6-dideoxy-D-glucose:NADP+ 3-oxydoreductase (EC 1.17.1.1), encoded by PP_2641 or PP_5212.
- UDP-L-Ara4FN + di-trans,poly-cis-Undecaprenyl phosphate => UDP + Undecaprenyl phosphate alpha-L-Ara4FN in the system. UDP-4-deoxy-4-formamido-L-arabinose:undecaprenyl-phosphate 4-deoxy-4-formamido-L-arabinosyltransferase (EC 2.4.2.53), encoded by PP_0034.
- ATP + N-Acetylmuramate <=> ADP + N-Acetylmuramic acid alpha-1-phosphate in the system. ATP:N-acetylmuramate 1-phosphotransferase (EC 2.7.1.-), encoded by PP_0405.
- UTP + N-Acetylmuramic acid alpha-1-phosphate <=> Diphosphate + UDP-N-acetylmuramate in the system. UTP:N-acetyl-alpha-D-muramate-1-phosphate uridylyltransferase (EC 2.7.7.-), encoded by PP_0406.